Amino Acid Metabolism in an organism or community that the file does not name
Subsystem of NT5076 (franciscozorrilla/melanie_screen_GEMs), a genome-scale metabolic model of an organism or community that the file does not name. It holds 4 reactions and 6 genes.
The model file names no subsystems; reactions are grouped by the subsystem or pathway that their identifiers have in BiGG, VMH, KEGG or MetaCyc, so a group may be only a fragment of its pathway.

- ATP + Coenzyme A + 4-Hydroxyphenylacetate → AMP + Diphosphate + 4 Hydroxyphenylacetyl CoA C29H42N7O18P3S in the cytosol. Phenylacetate-CoA ligase (hydroxyphenylacetate) (EC 6.2.1.-), encoded by NZ_AAXA02000015_1_18 or NZ_AAXA02000015_1_74.
- ATP + Coenzyme A + Indole 3 acetate → AMP + Diphosphate + S-2-(indol-3-yl)acetyl-CoA in the cytosol. Phenylacetate-CoA ligase (indoleacetate), encoded by NZ_AAXA02000015_1_18 or NZ_AAXA02000015_1_74.
- Glyceraldehyde 3-phosphate + L-Glutamine + Alpha-D-Ribose 5-phosphate → L-Glutamate + H+ + 3 H2O + Phosphate + Pyridoxal 5'-phosphate in the cytosol. Pyridoxal-5-phosphate synthase, encoded by NZ_AAXA02000015_1_183 and NZ_AAXA02000015_1_184.
- N2-Acetyl-L-ornithine + L-Glutamate ⇌ N-Acetyl-L-glutamate + Ornithine in the cytosol. Ornithine transacetylase (EC 2.3.1.35), encoded by NZ_AAXA02000008_1_86 or NZ_AAXA02000015_1_301.

Genes: NZ_AAXA02000008_1_86, NZ_AAXA02000015_1_301, NZ_AAXA02000015_1_18, NZ_AAXA02000015_1_74, NZ_AAXA02000015_1_183, NZ_AAXA02000015_1_184